# Cardiolipin Biosynthesis CL(14:0/22:5(4Z,7Z,10Z,13Z,16Z)/22:5(7Z,10Z,13Z,16Z,19Z)/16:0) (SMP0202613)

Organism: Homo sapiens
Category: Metabolite Pathway / Metabolic

## Summary
Cardiolipin (CL) is an important component of the inner mitochondrial membrane where it constitutes about 20% of the total lipid composition. It is essential for the optimal function of numerous enzymes that are involved in mitochondrial energy metabolism (Wikipedia). Cardiolipin biosynthesis occurs mainly in the mitochondria, but there also exists an alternative synthesis route for CDP-diacylglycerol that takes place in the endoplasmic reticulum. This second route may supplement this pathway. All membrane-localized enzymes are coloured dark green in the image. First, dihydroxyacetone phosphate (or glycerone phosphate) from glycolysis is used by the cytosolic enzyme glycerol-3-phosphate dehydrogenase [NAD(+)] to synthesize sn-glycerol 3-phosphate. Second, the mitochondrial outer membrane enzyme glycerol-3-phosphate acyltransferase esterifies an acyl-group to the sn-1 position of sn-glycerol 3-phosphate to form 1-acyl-sn-glycerol 3-phosphate (lysophosphatidic acid or LPA). Third, the enzyme 1-acyl-sn-glycerol-3-phosphate acyltransferase converts LPA into phosphatidic acid (PA or 1,2-diacyl-sn-glycerol 3-phosphate) by esterifying an acyl-group to the sn-2 position of the glycerol backbone. PA is then transferred to the inner mitochondrial membrane to continue cardiolipin synthesis. Fourth, magnesium-dependent phosphatidate cytidylyltransferase catalyzes the conversion of PA into CDP-diacylglycerol. Fifth, CDP-diacylglycerol--glycerol-3-phosphate 3-phosphatidyltransferase synthesizes phosphatidylglycerophosphate (PGP). Sixth, phosphatidylglycerophosphatase and protein-tyrosine phosphatase dephosphorylates PGP to form phosphatidylglycerol (PG). Last, cardiolipin synthase catalyzes the synthesis of cardiolipin by transferring a phosphatidyl group from a second CDP-diacylglycerol to PG. It requires a divalent metal cation cofactor.

## References
PMID 16678169, PMID 21173190, PMID 22409430, PMID 16460752, PMID 24549054, PMID 7772607, PMID 14702039